One subsystem of AGORA2 Fusobacterium nucleatum subsp animalis 3 1 33, a genome-scale metabolic model of Fusobacterium nucleatum subsp animalis 3 1 33, version 2.01: 5 reactions and 4 genes.

1. 1,4-dihydroxy-2-naphthoate octaprenyltransferase (EC 2.5.1.74)
   1,4-Dihydroxy-2-naphthoate + Phytyl diphosphate <=> CO2 + Demethylphylloquinone + H+ + Diphosphate  (cytosol)
   Genes: 469603.3.peg.1383

2. 2-heptaprenyl-1,4-naphthoquinone methyltransferase (EC 2.1.1.163), EC 2.1.1.-
   S-Adenosyl-L-methionine + Demethylphylloquinone <=> S-Adenosyl-L-homocysteine + H+ + phylloquinone  (cytosol)
   Genes: 469603.3.peg.1384 or 469603.3.peg.1384

3. S-adenosylmethione:2-demthylmenaquinone methyltransferase (menaquinone 8)
   2-Demethylmenaquinone 8 + S-Adenosyl-L-methionine <=> S-Adenosyl-L-homocysteine + H+ + Menaquinone 8  (cytosol)
   Genes: 469603.3.1384.peg

4. 1,4-dihydroxy-2-naphthoate octaprenyltransferase
   1,4-Dihydroxy-2-naphthoate + all-trans-Octaprenyl diphosphate => 2-Demethylmenaquinone 8 + CO2 + H+ + Diphosphate  (cytosol)
   Genes: 469603.3.1383.peg

5. 1,4-dihydroxy-2-naphthoate octaprenyltransferase, EC 2.5.1.74
   1,4-Dihydroxy-2-naphthoate + H+ + all-trans-Octaprenyl diphosphate => 2-Demethylmenaquinol 8 + CO2 + Diphosphate  (cytosol)
   Genes: 469603.3.peg.1383

Genes: 469603.3.1384.peg, 469603.3.peg.1383, 469603.3.1383.peg, 469603.3.peg.1384

Subsystem: Ubiquinone and other terpenoid-quinone biosynthesis